One subsystem of AGORA2 Salmonella enterica subsp enterica serovar Typhi str BL196, a genome-scale metabolic model of Salmonella enterica subsp enterica serovar Typhi str BL196, version 2.01: 21 reactions and 21 genes.

1. acetyl-CoA C-acyltransferase (butanoyl-CoA) (r), EC 2.3.1.16
   Acetyl-CoA + Butanoyl-CoA <-> 3-Oxohexanoyl-CoA + CoA  (cytosol)
   Genes: (STBL196_RS0112890 or WP_001248124.1 or STBL196_RS0116070 or WP_000438778.1) or (WP_000665983.1 or STBL196_RS0112890 or STBL196_RS0116900 or STBL196_RS0116070)

2. acetyl-CoA C-acyltransferase (hexanoyl-CoA) (r), EC 2.3.1.16
   Acetyl-CoA + Hexanoyl-CoA (n-C6:0CoA) <-> 3-Oxooctanoyl-CoA + CoA  (cytosol)
   Genes: WP_000438778.1 or STBL196_RS0116070 or WP_001248124.1 or STBL196_RS0112890

3. acetyl-CoA C-acyltransferase (octanoyl-CoA) (r), EC 2.3.1.16
   Acetyl-CoA + Octanoyl-CoA (n-C8:0CoA) <-> 3-Oxodecanoyl-CoA + CoA  (cytosol)
   Genes: WP_001248124.1 or STBL196_RS0112890 or WP_000438778.1 or STBL196_RS0116070

4. acetyl-CoA C-acyltransferase (decanoyl-CoA) (r), EC 2.3.1.16
   Acetyl-CoA + Decanoyl-CoA (n-C10:0CoA) <-> 3-Oxododecanoyl-CoA + CoA  (cytosol)
   Genes: STBL196_RS0116070 or WP_000438778.1 or STBL196_RS0112890 or WP_001248124.1

5. acetyl-CoA C-acyltransferase (dodecanoyl-CoA) (r), EC 2.3.1.16
   Acetyl-CoA + Dodecanoyl-CoA (n-C12:0CoA) <-> 3-Oxotetradecanoyl-CoA + CoA  (cytosol)
   Genes: STBL196_RS0116070 or WP_000438778.1 or STBL196_RS0112890 or WP_001248124.1

6. acetyl-CoA C-acyltransferase (tetradecanoyl-CoA) (r), EC 2.3.1.16
   Acetyl-CoA + Tetradecanoyl-CoA (n-C14:0CoA) <-> 3-oxopalmitoyl-CoA(4-) + CoA  (cytosol)
   Genes: STBL196_RS0116070 or WP_000438778.1 or STBL196_RS0112890 or WP_001248124.1

7. O-Acylcarnitine acylhydrolase
   H2O + O-Acylcarnitine <-> R total + L-Carnitine + H+  (cytosol)
   Genes: STBL196_RS0110010 or WP_000815470.1

8. crotonobetainyl-CoA: carnitine CoA transferase, EC 2.8.3.21
   L-Carnitine + crotonobetainyl-CoA <-> L-Carnitinyl-CoA + crotonobetaine  (cytosol)
   Genes: STBL196_RS0117260

9. Butyrobetainyl-CoA conversion to crotonobetainyl-CoA
   gamma-butyrobetainyl-CoA + NAD+ <-> crotonobetainyl-CoA + H+ + NADH  (cytosol)

10. Acylcoa Hydrolase, Cis, Cis-11, 14-Eicosadienoyl Coenzyme A
   cis,cis-11,14-eicosadienoyl-CoA + H2O -> CoA + Cis,Cis-11,14-Eicosadienoic Acid + H+  (cytosol)
   Genes: STBL196_RS0111955 or WP_000425481.1

11. (13Z,16Z)-Docosadi-13,16-enoyl-CoA hydrolase
   (13Z,16Z)-Docosadi-13,16-enoyl-CoA + H2O <-> CoA + 13,16-Docosadienoic acid + 2 H+  (cytosol)
   Genes: STBL196_RS0111955 or WP_000425481.1

12. fatty-acyl-ACP hydrolase, EC 3.1.2.21
   H2O + Octanoyl-ACP (n-C8:0ACP) -> acyl carrier protein + H+ + octanoate (n-C8:0)  (cytosol)
   Genes: STBL196_RS0111955 or WP_000425481.1

13. Acetyl Coenzyme A Acp Transacylase, EC 2.3.1.38
   acyl carrier protein + Acetyl-CoA <-> Acetyl-ACP + CoA  (cytosol)
   Genes: STBL196_RS0114945 and STBL196_RS0117145

14. fatty-acyl-ACP hydrolase
   Decanoyl-ACP (n-C10:0ACP) + H2O <-> acyl carrier protein + caprate + H+  (cytosol)
   Genes: STBL196_RS0111955 or WP_000425481.1

15. Malonyl Coenzyme A-Acp Transacylase, EC 2.3.1.85
   acyl carrier protein + Malonyl-CoA <-> CoA + Malonyl-[acyl-carrier protein]  (cytosol)
   Genes: WP_000191340.1 or STBL196_RS0117150

16. (3S)-3-Hydroxyacyl-CoA:NAD+ oxidoreductase
   (S)-3-Hydroxyacyl-CoA + NAD+ <-> 3-Oxoacyl-CoA + H+ + NADH  (cytosol)
   Genes: STBL196_RS0116065 or STBL196_RS0112885

17. Palmitoyl Coenzyme A Hydrolase, EC 3.1.2.2
   clupanodonyl CoA + H2O -> clupanodonic acid + CoA + H+  (cytosol)
   Genes: STBL196_RS0111955 or WP_000425481.1

18. Palmitoyl Coenzyme A Hydrolase, EC 3.1.2.2
   11Z,14Z,17Z-Eicosatrienoyl Coenzyme A + H2O -> 11,14,17-Eicosatrienoic acid + CoA + H+  (cytosol)
   Genes: STBL196_RS0111955 or WP_000425481.1

19. Palmitoyl Coenzyme A Hydrolase, EC 3.1.2.2
   adrenyl coenzyme A + H2O -> adrenic acid + CoA + H+  (cytosol)
   Genes: WP_000425481.1 or STBL196_RS0111955

20. Palmitoyl-CoA:retinol O-acyltransferase
   O2 + Palmitoyl-CoA (n-C16:0CoA) + All-trans-Retinol -> Retinyl Palmitate + CoA + H2O  (cytosol)
   Genes: WP_000086690.1 or WP_000582913.1 or STBL196_RS0104650

21. (5-Glutamyl)-Peptide:Amino-Acid 5-Glutamyltransferase Arachidonic Acid Metabolism, EC 3.4.19.14
   H2O + leukotriene C4(2-) <-> L-glutamate + Leukotriene D4  (cytosol)
   Genes: WP_001113054.1

Genes: STBL196_RS0112890, WP_001248124.1, STBL196_RS0116070, WP_000438778.1, WP_000665983.1, STBL196_RS0116900, STBL196_RS0110010, WP_000815470.1, STBL196_RS0114945, STBL196_RS0117145, STBL196_RS0111955, WP_000425481.1, STBL196_RS0117260, STBL196_RS0116065, STBL196_RS0112885, WP_000191340.1, STBL196_RS0117150, WP_000086690.1, WP_000582913.1, STBL196_RS0104650, WP_001113054.1

Subsystem: Fatty acid oxidation